AGORA2 Bilophila wadsworthia ATCC 49260: Purine synthesis
Organism: Bilophila wadsworthia ATCC 49260
11 reactions and 11 genes.

reaction | equation | compartment | EC | gene rule | PMID
ADSL1r: adenylsuccinate lyase | N6-(1,2-Dicarboxyethyl)-AMP ⇌ AMP + Fumarate | cytosol | 4.3.2.2 | T370_RS0122135 | -
ADSL2r: adenylosuccinate lyase | (S)-2-[5-Amino-1-(5-phospho-D-ribosyl)imidazole-4-carboxamido]succinate ⇌ 5-Amino-1-(5-Phospho-D-ribosyl)imidazole-4-carboxamide + Fumarate | cytosol | 4.3.2.2 | T370_RS0122135 | -
AICART: Phosphoribosylaminoimidazolecarboxamide Formyltransferase | 10-Formyltetrahydrofolate + 5-Amino-1-(5-Phospho-D-ribosyl)imidazole-4-carboxamide ⇌ 5-Formamido-1-(5-phospho-D-ribosyl)imidazole-4-carboxamide + 5,6,7,8-Tetrahydrofolate | cytosol | 2.1.2.3 | (T370_RS0111120 or T370_RS0122230) and T370_RS0122230 | -
IMPC: IMP Cyclohydrolase | H2O + IMP ⇌ 5-Formamido-1-(5-phospho-D-ribosyl)imidazole-4-carboxamide | cytosol | 2.1.2.3, 3.5.4.10 | T370_RS0122230 and (T370_RS0111120 or T370_RS0122230) | -
GLUPRT: Glutamine Phosphoribosyldiphosphate Amidotransferase | L-glutamine + H2O + 5-Phospho-alpha-D-ribose 1-diphosphate → L-glutamate + Diphosphate + 5-Phospho-beta-D-ribosylamine | cytosol | 2.4.2.14 | T370_RS0117410 | -
PRAGS: phosphoribosylglycinamide synthetase | ATP + Glycine + 5-Phospho-beta-D-ribosylamine → ADP + N1-(5-Phospho-D-ribosyl)glycinamide + H+ + phosphate | cytosol | 6.3.4.13 | T370_RS0114315 | -
GARFTi: phosphoribosylglycinamide formyltransferase, irreversible | 10-Formyltetrahydrofolate + N1-(5-Phospho-D-ribosyl)glycinamide → N2-Formyl-N1-(5-phospho-D-ribosyl)glycinamide + H+ + 5,6,7,8-Tetrahydrofolate | cytosol | 2.1.2.2 | T370_RS0115270 | -
PRFGS: Phosphoribosylformylglycinamidine Synthase | ATP + N2-Formyl-N1-(5-phospho-D-ribosyl)glycinamide + L-glutamine + H2O → ADP + 2-(Formamido)-N1-(5-phospho-D-ribosyl)acetamidine + L-glutamate + H+ + phosphate | cytosol | 6.3.5.3 | T370_RS0110065 and T370_RS0118460 and T370_RS0118460 | -
PRAIS: phosphoribosylaminoimidazole synthase | ATP + 2-(Formamido)-N1-(5-phospho-D-ribosyl)acetamidine → ADP + 5-amino-1-(5-phospho-D-ribosyl)imidazole + 2 H+ + phosphate | cytosol | 6.3.3.1 | T370_RS0104685 | -
AIRC4: Phosphoribosylaminoimidazole carboxylase | 5-amino-1-(5-phospho-D-ribosyl)imidazole + ATP + Bicarbonate → 5-amino-1-(5-phospho-D-ribosyl)imidazole-4-carboxylate + ADP + H+ + phosphate | cytosol | 4.1.1.21 | T370_RS0114310 and unknown gene | -
PRASCSi: phosphoribosylaminoimidazolesuccinocarboxamide synthase | 5-amino-1-(5-phospho-D-ribosyl)imidazole-4-carboxylate + L-aspartate + ATP → (S)-2-[5-Amino-1-(5-phospho-D-ribosyl)imidazole-4-carboxamido]succinate + ADP + H+ + phosphate | cytosol | 6.3.2.6 | T370_RS0109100 | -